bin_024 (David-Lee86/min-com-choc): UMP biosynthesis I
Organism: an organism or community that the file does not name
6 reactions and 5 genes.

1. Carbon-dioxide:L-glutamine amido-ligase (ADP-forming, (CARBPSYN-RXN)
   2 ATP + L-glutamine + hydrogencarbonate + H2O → L-glutamate + carbamoyl phosphate + 2 ADP + phosphate + 2 H+  (cytosol)

2. Carbamoyl-phosphate:L-aspartate carbamoyltransferase (ASPCARBTRANS-RXN)
   L-aspartate + carbamoyl phosphate → H+ + N-carbamoyl-L-aspartate + phosphate  (cytosol)
   Genes: bin_024_contig9_48829_49770_+

3. (S)-Dihydroorotate amidohydrolase (DIHYDROOROT-RXN)
   H+ + N-carbamoyl-L-aspartate → (S)-dihydroorotate + H2O  (cytosol)
   Genes: bin_024_contig71_21982_22830_-

4. dihydoorotic acid dehydrogenase (quinone8) (DIHYDROOROTATE-DEHYDROGENASE-RXN)
   an electron-transfer quinone + (S)-dihydroorotate → an electron-transfer quinol + orotate  (cytosol)
   Genes: bin_024_contig20_18309_19382_+

5. Orotidine-5'-phosphate:pyrophosphate phosphoribosyltransferase (OROPRIBTRANS-RXN)
   5-phospho-α-D-ribose 1-diphosphate + orotate → orotidine 5'-phosphate + diphosphate  (cytosol)
   Genes: bin_024_contig3_6980_7726_+

6. Orotidine-5'-phosphate carboxy-lyase (OROTPDECARB-RXN)
   H+ + orotidine 5'-phosphate → CO2 + UMP  (cytosol)
   Genes: bin_024_contig69_7834_8544_-